Cardiolipin Biosynthesis CL(i-13:0/14:0/i-18:0/22:0) (SMP0231589, PW233332)

Organism: Homo sapiens
Category: Metabolite Pathway / Metabolic

Reactions among these elements:
1. Dihydroxyacetone phosphate + NADH => Glycerol 3-phosphate + NAD; catalysed by Glycerol-3-phosphate dehydrogenase [NAD(+)], cytoplasmic (GPD1)
2. Isotridecanoyl-CoA + Glycerol 3-phosphate => Coenzyme A + LysoPA(i-13:0/0:0); catalysed by Glycerol-3-phosphate acyltransferase (GPAM)

Proteins:
Glycerol-3-phosphate dehydrogenase [NAD(+)], cytoplasmic (GPD1, P21695); 1-Acyl-sn-glycerol-3-phosphate acyltransferase epsilon (AGPAT5, Q9NUQ2); Phosphatidate cytidylyltransferase 2 (CDS2, O95674); CDP-diacylglycerol--glycerol-3-phosphate 3-phosphatidyltransferase, mitochondrial (PGS1, Q32NB8); Phosphatidylglycerophosphatase and protein-tyrosine phosphatase 1 (PTPMT1, Q8WUK0); Cardiolipin synthase (CRLS1, Q9UJA2); Glycerol-3-phosphate acyltransferase

Genes in the diagram:
GPAM

Metabolites:
Coenzyme A; Cytidine monophosphate; Cytidine triphosphate; Dihydroxyacetone phosphate; Glycerol 3-phosphate; Hydrogen Ion; Isotridecanoyl-CoA; LysoPA(i-13:0/0:0); NAD; NADH; PG(16:0/16:0); Phosphate; Pyrophosphate; Tetradecanoyl-CoA ; Water

Description:
Cardiolipin (CL) is an important component of the inner mitochondrial membrane where it constitutes about 20% of the total lipid composition. It is essential for the optimal function of numerous enzymes that are involved in mitochondrial energy metabolism (Wikipedia). Cardiolipin biosynthesis occurs mainly in the mitochondria, but there also exists an alternative synthesis route for CDP-diacylglycerol that takes place in the endoplasmic reticulum. This second route may supplement this pathway. All membrane-localized enzymes are coloured dark green in the image. First, dihydroxyacetone phosphate (or glycerone phosphate) from glycolysis is used by the cytosolic enzyme glycerol-3-phosphate dehydrogenase [NAD(+)] to synthesize sn-glycerol 3-phosphate. Second, the mitochondrial outer membrane enzyme glycerol-3-phosphate acyltransferase esterifies an acyl-group to the sn-1 position of sn-glycerol 3-phosphate to form 1-acyl-sn-glycerol 3-phosphate (lysophosphatidic acid or LPA). Third, the enzyme 1-acyl-sn-glycerol-3-phosphate acyltransferase converts LPA into phosphatidic acid (PA or 1,2-diacyl-sn-glycerol 3-phosphate) by esterifying an acyl-group to the sn-2 position of the glycerol backbone. PA is then transferred to the inner mitochondrial membrane to continue cardiolipin synthesis. Fourth, magnesium-dependent phosphatidate cytidylyltransferase catalyzes the conversion of PA into CDP-diacylglycerol. Fifth, CDP-diacylglycerol--glycerol-3-phosphate 3-phosphatidyltransferase synthesizes phosphatidylglycerophosphate (PGP). Sixth, phosphatidylglycerophosphatase and protein-tyrosine phosphatase dephosphorylates PGP to form phosphatidylglycerol (PG). Last, cardiolipin synthase catalyzes the synthesis of cardiolipin by transferring a phosphatidyl group from a second CDP-diacylglycerol to PG. It requires a divalent metal cation cofactor.

References:
PMID 16678169, PMID 21173190, PMID 22409430, PMID 18238778, PMID 16460752, PMID 24549054, PMID 7772607, PMID 14702039, PMID 17974005